Polyprenyl Metabolism in an organism or community that the file does not name
Subsystem of SRR9274813.asm1 (Gibbons-Lab/2021_microbiome_course_data), a genome-scale metabolic model of an organism or community that the file does not name. It holds 8 reactions and 3 genes.
The model file names no subsystems; reactions are grouped by the subsystem or pathway that their identifiers have in BiGG, VMH, KEGG or MetaCyc, so a group may be only a fragment of its pathway.

1. HMEDS
   2-C-methyl-D-erythritol 2,4-cyclodiphosphate + 2 Reduced ferredoxin => 2 Oxidized ferredoxin + H2O + Hmbpp c  (cytosol)
   Genes: k141_39_17

2. HMEDR
   2 H+ + Hmbpp c + NADH => H2O + Isopentenyl diphosphate + NAD+  (cytosol)
   Genes: k141_39_129

3. DCPDPS
   Farnesyl diphosphate + 7 Isopentenyl diphosphate => (E,E,E,E,E,E,E,Z,Z) Decaprenyl diphosphate + 7 Diphosphate  (cytosol)

4. UDPDPS2
   (E,E,E,E,E,E,E,Z,Z) Decaprenyl diphosphate + Isopentenyl diphosphate + H+ => Diphosphate + Undecaprenyl diphosphate  (cytosol)
   Genes: k141_39_20

5. Decaprenyl synthase, EC 2.5.1.91
   Farnesyl diphosphate + 7 Isopentenyl diphosphate => All trans Decaprenyl diphosphate + 7 Diphosphate  (cytosol)
   Genes: k141_39_20

6. Undecaprenyl-diphosphate synthase
   All trans Decaprenyl diphosphate + Isopentenyl diphosphate + H+ => Diphosphate + Undecaprenyl diphosphate  (cytosol)
   Genes: k141_39_20

7. IPDPUDCT
   Geranylgeranyl diphosphate + 7 Isopentenyl diphosphate + H+ => 7 Diphosphate + Undecaprenyl diphosphate  (cytosol)
   Genes: k141_39_20

8. 2C-methyl-D-erythritol 2,4 cyclodiphosphate dehydratase
   2-C-methyl-D-erythritol 2,4-cyclodiphosphate + H+ => 1-hydroxy-2-methyl-2-(E)-butenyl 4-diphosphate + H2O  (cytosol)
   Genes: k141_39_17